Citrate cycle (TCA cycle) - Vibrio cholerae O1 2010EL-1786
KEGG pathway vce00020
Organism: Vibrio cholerae O1 2010EL-1786 (Prokaryotes > Bacteria > other Gammaproteobacteria > Vibrio)
Derived from the reference map by orthology, which does not show that the pathway is active here.
Class: Metabolism > Carbohydrate metabolism

The citrate cycle (TCA cycle, Krebs cycle) is an important aerobic pathway for the final steps of the oxidation of carbohydrates and fatty acids. The cycle starts with acetyl-CoA, the activated form of acetate, derived from glycolysis and pyruvate oxidation for carbohydrates and from beta oxidation of fatty acids. The two-carbon acetyl group in acetyl-CoA is transferred to the four-carbon compound of oxaloacetate to form the six-carbon compound of citrate. In a series of reactions two carbons in citrate are oxidized to CO2 and the reaction pathway supplies NADH for use in the oxidative phosphorylation and other metabolic processes. The pathway also supplies important precursor metabolites including 2-oxoglutarate. At the end of the cycle the remaining four-carbon part is transformed back to oxaloacetate. According to the genome sequence data, many organisms seem to lack genes for the full cycle, but contain genes for specific segments.

Citrate cycle (TCA cycle, Krebs cycle) (module M00009, complete in this genome)
Step 1: Acetyl-CoA + Oxaloacetate <=> Citrate. Citrate + CoA <=> Acetyl-CoA + H2O + Oxaloacetate (R00351, EC 2.3.3.1). Catalysed by citrate synthase: gltA (Vch1786_I1585).
Step 2: Citrate <=> Isocitrate. Citrate <=> cis-Aconitate + H2O (R01325, EC 4.2.1.3). Catalysed by aconitate hydratase 2 / 2-methylisocitrate dehydratase: Vch1786_I0012. Then: Isocitrate <=> cis-Aconitate + H2O (R01900, EC 4.2.1.3). Catalysed by aconitate hydratase 2 / 2-methylisocitrate dehydratase: Vch1786_I0012. Alternatively: Citrate <=> Isocitrate (R01324, EC 4.2.1.3). Catalysed by aconitate hydratase 2 / 2-methylisocitrate dehydratase: Vch1786_I0012.
Step 3: Isocitrate => 2-Oxoglutarate. Isocitrate + NADP+ <=> Oxalosuccinate + NADPH + H+ (R01899, EC 1.1.1.42). Catalysed by isocitrate dehydrogenase: icd (Vch1786_I0645). Then: Oxalosuccinate <=> 2-Oxoglutarate + CO2 (R00268, EC 1.1.1.42). Catalysed by isocitrate dehydrogenase: icd. Alternatively: Isocitrate + NADP+ <=> 2-Oxoglutarate + CO2 + NADPH + H+ (R00267, EC 1.1.1.42). Catalysed by isocitrate dehydrogenase: icd.
Step 4: 2-Oxoglutarate + Enzyme N6-(lipoyl)lysine => [Dihydrolipoyllysine-residue succinyltransferase] S-succinyldihydrolipoyllysine. 2-Oxoglutarate + Thiamin diphosphate <=> 3-Carboxy-1-hydroxypropyl-ThPP + CO2 (R00621, EC 1.2.4.2). Catalysed by 2-oxoglutarate dehydrogenase E1 component: sucA (Vch1786_I1580). Then: 3-Carboxy-1-hydroxypropyl-ThPP + Enzyme N6-(lipoyl)lysine <=> [Dihydrolipoyllysine-residue succinyltransferase] S-succinyldihydrolipoyllysine + Thiamin diphosphate (R03316, EC 1.2.4.2). Catalysed by 2-oxoglutarate dehydrogenase E1 component: sucA. Alternatively: 2-Oxoglutarate + Enzyme N6-(lipoyl)lysine <=> [Dihydrolipoyllysine-residue succinyltransferase] S-succinyldihydrolipoyllysine + CO2 (R01700, EC 1.2.4.2). Catalysed by 2-oxoglutarate dehydrogenase E1 component: sucA.
Step 5: [Dihydrolipoyllysine-residue succinyltransferase] S-succinyldihydrolipoyllysine <=> Succinyl-CoA + Enzyme N6-(dihydrolipoyl)lysine. Succinyl-CoA + Enzyme N6-(dihydrolipoyl)lysine <=> CoA + [Dihydrolipoyllysine-residue succinyltransferase] S-succinyldihydrolipoyllysine (R02570, EC 2.3.1.61). Catalysed by 2-oxoglutarate dehydrogenase E2 component (dihydrolipoamide succinyltransferase): sucB (Vch1786_I1579).
Step 6: Enzyme N6-(dihydrolipoyl)lysine <=> Enzyme N6-(lipoyl)lysine. Enzyme N6-(dihydrolipoyl)lysine + NAD+ <=> Enzyme N6-(lipoyl)lysine + NADH + H+ (R07618, EC 1.8.1.4). Catalysed by dihydrolipoyl dehydrogenase: lpdA (Vch1786_I1902), Vch1786_I2133.
Step 7: Succinyl-CoA <=> Succinate. ATP + Succinate + CoA <=> ADP + Orthophosphate + Succinyl-CoA (R00405, EC 6.2.1.5). Catalysed by succinyl-CoA synthetase alpha subunit: sucD (Vch1786_I1577); succinyl-CoA synthetase beta subunit: sucC (Vch1786_I1578).
Step 8: Succinate <=> Fumarate. Quinone + Succinate <=> Hydroquinone + Fumarate (R02164, EC 1.3.5.1). Catalysed by succinate dehydrogenase flavoprotein subunit: sdhA (Vch1786_I1582); succinate dehydrogenase iron-sulfur subunit: sdhB (Vch1786_I1581); succinate dehydrogenase cytochrome b subunit: sdhC (Vch1786_I1584); succinate dehydrogenase membrane anchor subunit: sdhD (Vch1786_I1583); succinate dehydrogenase flavoprotein subunit: frdA (Vch1786_I2149); succinate dehydrogenase iron-sulfur subunit: frdB (Vch1786_I2150); succinate dehydrogenase subunit C: frdC (Vch1786_I2151); succinate dehydrogenase subunit D: frdD (Vch1786_I2152).
Step 9: Fumarate <=> (S)-Malate. (S)-Malate <=> Fumarate + H2O (R01082, EC 4.2.1.2). Catalysed by fumarate hydratase, class I: Vch1786_I0806; fumarate hydratase, class II: fumC (Vch1786_I1070).
Step 10: (S)-Malate <=> Oxaloacetate. (S)-Malate + NAD+ <=> Oxaloacetate + NADH + H+ (R00342, EC 1.1.1.37). Catalysed by malate dehydrogenase: mdh (Vch1786_I2741).

Pyruvate oxidation, pyruvate => acetyl-CoA (module M00307, complete in this genome)
Step 1: Pyruvate + Thiamin diphosphate => 2-(alpha-Hydroxyethyl)thiamine diphosphate. Pyruvate + Thiamin diphosphate <=> 2-(alpha-Hydroxyethyl)thiamine diphosphate + CO2 (R00014, EC 1.2.4.1). Catalysed by pyruvate dehydrogenase E1 component: aceE (Vch1786_I1904).
Step 2: 2-(alpha-Hydroxyethyl)thiamine diphosphate + Enzyme N6-(lipoyl)lysine <=> [Dihydrolipoyllysine-residue acetyltransferase] S-acetyldihydrolipoyllysine + Thiamin diphosphate (R03270, EC 1.2.4.1). Catalysed by pyruvate dehydrogenase E1 component: aceE.
Step 3: [Dihydrolipoyllysine-residue acetyltransferase] S-acetyldihydrolipoyllysine <=> Acetyl-CoA + Enzyme N6-(dihydrolipoyl)lysine. Acetyl-CoA + Enzyme N6-(dihydrolipoyl)lysine <=> CoA + [Dihydrolipoyllysine-residue acetyltransferase] S-acetyldihydrolipoyllysine (R02569, EC 2.3.1.12). Catalysed by pyruvate dehydrogenase E2 component (dihydrolipoyllysine-residue acetyltransferase): aceF (Vch1786_I1903).
* Alternative to steps 1-3: Pyruvate => Acetyl-CoA. Pyruvate + CoA + NAD+ <=> Acetyl-CoA + CO2 + NADH + H+ (R00209, EC 1.2.1.104). Catalysed by pyruvate dehydrogenase E1 component: aceE; dihydrolipoyl dehydrogenase: lpdA, Vch1786_I2133; pyruvate dehydrogenase E2 component (dihydrolipoyllysine-residue acetyltransferase): aceF. Alternatively: 2 Reduced ferredoxin + Acetyl-CoA + CO2 + 2 H+ <=> 2 Oxidized ferredoxin + Pyruvate + CoA (R01196, EC 1.2.7.1). Catalysed by pyruvate-ferredoxin/flavodoxin oxidoreductase: Vch1786_II0219. Alternatively: Pyruvate + CoA + Oxidized flavodoxin <=> Acetyl-CoA + CO2 + Reduced flavodoxin (R10866, EC 1.2.8.1). Catalysed by pyruvate-ferredoxin/flavodoxin oxidoreductase: Vch1786_II0219.
Step 4: Enzyme N6-(dihydrolipoyl)lysine <=> Enzyme N6-(lipoyl)lysine. Reaction R07618 (lpdA, Vch1786_I2133), as in step 6 of module M00009.

Further reactions
* Oxaloacetate => Phosphoenolpyruvate. ATP + Oxaloacetate <=> ADP + Phosphoenolpyruvate + CO2 (R00341, EC 4.1.1.49). Catalysed by phosphoenolpyruvate carboxykinase (ATP): Vch1786_I2232.

Compounds on the reference map, across all species
Pyruvate; Acetyl-CoA; 2-Oxoglutarate; Oxaloacetate; Succinate; Thiamin diphosphate; Phosphoenolpyruvate; Succinyl-CoA; Fumarate; (S)-Malate; Citrate; Isocitrate; cis-Aconitate; 2-(alpha-Hydroxyethyl)thiamine diphosphate; Oxalosuccinate; 3-Carboxy-1-hydroxypropyl-ThPP; Enzyme N6-(lipoyl)lysine; Enzyme N6-(dihydrolipoyl)lysine; [Dihydrolipoyllysine-residue succinyltransferase] S-succinyldihydrolipoyllysine; [Dihydrolipoyllysine-residue acetyltransferase] S-acetyldihydrolipoyllysine

Modules complete in this genome
* Citrate cycle, first carbon oxidation, oxaloacetate => 2-oxoglutarate (M00010)
* Citrate cycle, second carbon oxidation, 2-oxoglutarate => oxaloacetate (M00011)
* Gluconeogenesis, oxaloacetate => fructose-6P (M00003)
* Citrate cycle (TCA cycle, Krebs cycle) (M00009)
* Pyruvate oxidation, pyruvate => acetyl-CoA (M00307)
* Methylcitrate cycle (M00982)

Related pathways
* Glycolysis / Gluconeogenesis; Ascorbate and aldarate metabolism; Fatty acid biosynthesis; Fatty acid degradation; Oxidative phosphorylation; Arginine biosynthesis; Alanine, aspartate and glutamate metabolism; Valine, leucine and isoleucine degradation; Tyrosine metabolism; D-Amino acid metabolism; Glyoxylate and dicarboxylate metabolism
